A KEGG organism pathway
Organism: Arthrobacter sp. TES (Prokaryotes > Bacteria > Actinomycetota > Arthrobacter)
Projected from a reference pathway through KEGG orthologs, so not all of it need apply to this organism.
Only part of this genome's gene assignments is listed here.

Reactions
Anthranilate => Anthraniloyl-CoA. ATP + Anthranilate + CoA <=> AMP + Diphosphate + Anthraniloyl-CoA (R00982, EC 6.2.1.32). Catalysed by 2-aminobenzoate-CoA ligase: IG195_18070.

Name of this pathway: Aminobenzoate degradation - Arthrobacter sp. TES
KEGG pathway artt00627
Class: Metabolism > Xenobiotics biodegradation and metabolism
